One subsystem of 2702.512 (emmamglass/bacterialvaginosis_interactions), a genome-scale metabolic model of Gardnerella vaginalis: 3 reactions and 6 genes.
The model file names no subsystems; reactions are grouped by the subsystem or pathway that their identifiers have in BiGG, VMH, KEGG or MetaCyc, so a group may be only a fragment of its pathway.
The model names genes by KEGG entries, such as gva:HMPREF0424_0918. These are probably homologs, not this organism's own genes.

1. ATP:carbamate phosphotransferase, EC 2.7.2.2
   Carbamate + ATP <-> ADP + Carbamoylphosphate  (cytosol)
   Genes: haxi:HAALTHF_04080n or gva:HMPREF0424_0918 or gva:HMPREF0424_0917

2. reduced ferredoxin:dinitrogen oxidoreductase (ATP-hydrolysing), EC 1.18.6.1
   N2 + 16 H2O + 16 ATP + 8 Reducedferredoxin <-> H2 + 16 ADP + 16 Phosphate + 2 NH3 + 6 H+ + 8 Oxidizedferredoxin  (cytosol)
   Genes: mdv:C5Q96_04625 or con:TQ29_04800

3. ammonium-hydroxide:NADP+ oxidoreductase, EC 1.7.1.4
   Nitrite + 3 NADH + 4 H+ -> NH4OH + H2O + 3 NAD  (cytosol)
   Genes: mah:MEALZ_2286

Subsystem: Nitrogen metabolism